AGORA2 Salmonella enterica subsp enterica serovar Enteritidis str 607308 19: Exchange/demand reaction
Organism: Salmonella enterica subsp enterica serovar Enteritidis str 607308 19
206 reactions and 102 genes.

- ATP + H2O → ADP + H+ + phosphate in the cytosol. Demand for ATP, Cytosolic, no gene assigned. MetaNetX MNXR892.
- → DNA replication in the cytosol. DNA replication, encoded by unknown gene and SEEE0819_RS33650 and unknown gene and SEEE0819_RS31820 and unknown gene and SEEE0819_RS34745 and SEEE0819_RS24930 and SEEE0819_RS26115 and unknown gene and SEEE0819_RS29750 and SEEE0819_RS31995 and SEEE0819_RS40480 and unknown gene and SEEE0819_RS24920 and SEEE0819_RS26895 and SEEE0819_RS27155 and SEEE0819_RS37380 and unknown gene and SEEE0819_RS24915 and SEEE0819_RS38180 and unknown gene and SEEE0819_RS31855 and SEEE0819_RS41240.
- → Protein biosynthesis in the cytosol. Protein biosynthesis, encoded by SEEE0819_RS33415 and SEEE0819_RS36695 and SEEE0819_RS33400 and SEEE0819_RS32870 and SEEE0819_RS44405 and SEEE0819_RS27975 and SEEE0819_RS33725 and SEEE0819_RS40265 and SEEE0819_RS31990 and SEEE0819_RS33390 and SEEE0819_RS33470 and unknown gene and SEEE0819_RS33410 and SEEE0819_RS36145 and SEEE0819_RS33385 and SEEE0819_RS33335 and SEEE0819_RS43025 and SEEE0819_RS32330 and SEEE0819_RS45530 and SEEE0819_RS32875 and SEEE0819_RS43475 and SEEE0819_RS33375 and SEEE0819_RS40980 and SEEE0819_RS29110 and SEEE0819_RS32640 and SEEE0819_RS33395 and SEEE0819_RS45570 and SEEE0819_RS33455 and SEEE0819_RS33625 and SEEE0819_RS44575 and SEEE0819_RS33460 and (SEEE0819_RS24365 or SEEE0819_RS38380) and SEEE0819_RS33420 and SEEE0819_RS43470 and (SEEE0819_RS41310 or SEEE0819_RS33445) and SEEE0819_RS33430 and SEEE0819_RS36690 and unknown gene and SEEE0819_RS36680 and SEEE0819_RS33360 and SEEE0819_RS37430 and SEEE0819_RS33340 and SEEE0819_RS42340 and SEEE0819_RS36685 and SEEE0819_RS33370 and SEEE0819_RS33345 and SEEE0819_RS42850 and SEEE0819_RS33355 and SEEE0819_RS40470 and SEEE0819_RS39245 and SEEE0819_RS31150 and SEEE0819_RS32440 and SEEE0819_RS30075 and SEEE0819_RS25380 and SEEE0819_RS39250 and unknown gene and SEEE0819_RS33435 and SEEE0819_RS0123110 and SEEE0819_RS42325 and SEEE0819_RS36700 and SEEE0819_RS29095 and unknown gene and SEEE0819_RS33425 and SEEE0819_RS33505 and SEEE0819_RS42845 and SEEE0819_RS32435 and SEEE0819_RS42855 and SEEE0819_RS33350 and SEEE0819_RS40280 and SEEE0819_RS32645 and SEEE0819_RS33405 and SEEE0819_RS29100 and SEEE0819_RS28795 and SEEE0819_RS33450 and SEEE0819_RS33365 and SEEE0819_RS33380 and (SEEE0819_RS0123230 or SEEE0819_RS41315).
- → RNA transcription in the cytosol. RNA transcription, encoded by SEEE0819_RS42860 and SEEE0819_RS31965 and SEEE0819_RS40275 and SEEE0819_RS42865 and SEEE0819_RS25585 and SEEE0819_RS24910 and unknown gene and SEEE0819_RS33465 and SEEE0819_RS32000 and unknown genes and SEEE0819_RS43310 and SEEE0819_RS32350.
Boundary reactions, cytosol, leaves the system: 4-Hydroxy-benzyl alcohol; 5-deoxyribose; 5-Methylthio-D-ribose; S-Adenosyl-4-methylthio-2-oxobutanoate; Hydroquinone; Sodium; Biotin; 5-Deoxyadenosine; [ThiS protein].
Boundary reactions, cytosol, both ways: 4,5-dihydroxy-2,3-pentanedione; Produced biomass; 5,6-Dimethylbenzimidazole; Sulfur; Thiocarboxy-[ThiS protein].
Boundary reactions, extracellular space, both ways: (S)-propane-1,2-diol; 1,5-Diaminopentane; 2-Dehydro-3-deoxy-D-gluconate; 2-Demethylmenaquinone 8; (3,4-dihydroxyphenyl)acetate; L-dopa; 3-Hydroxyphenylacetate; 4-Aminobutanoate; 5-Aminosalicylic Acid (Mesalamine); 5-Fluorouracil; 7-Aminoclonazepam; Acetate; N-Acetyl-5-Aminosalicylic Acid; Acetaldehyde; N-acetyl-D-glucosamine; N-Acetylisoniazid; N-acetylneuraminate; Adenine; Adenosylcobalamin; 2-Oxoglutarate; D-alanine; L-alanine; L-alanyl-L-aspartate; L-alanyl-L-glutamine; L-alanyl-L-glutamate; L-alanylglycine; L-alanyl-L-histidine; L-alanyl-L-leucine; L-alanyl-L-threonine; Allantoin; 7-Amino Nitrozepam; L-arabinose; Arbutin; L-arginine; L-aspartate; (R)-3-hydroxybutyrate; benzoate; Benzamide; calcium(2+); Cob(I)alamin; Cob(II)alamin; Cadmium; L-cysteinylglycine; Chloramphenicol; Citrate; Chloride; Carbon dioxide; Co2+; L-Carnitine; cytosine; crotonobetaine; Cu2+; L-cysteine; Clonazepam; Gemcitabine; 2,2-Difluorodeoxyuridine; Dimethyl sulfide; Dimethyl sulfoxide; Dopamine; 2-deoxy-D-ribose; Ethanolamine; Ethanol; 5-Fluorocytosine; Fe2+; Fe3+; Ferrichrome; Formate; D-Fructose; L-Fucose 1-phosphate; L-fucose; Fumarate; D-Glucose 6-phosphate; D-Galactose; D-Galactarate; D-Galactonate; galactitol; D-Galacturonate; D-Glucosamine; gamma-butyrobetaine; glycolaldehyde; D-glucose; D-gluconate; D-glucarate(2-); D-glucuronate; L-glutamine; L-glutamate; Glycine; Glycyl-L-asparagine; Glycyl-L-aspartate; glycine betaine; Glycerol; Glycerol 3-phosphate; Gly-Cys; Glycyl-L-glutamine; Glycyl-L-glutamate; Glycylleucine; Glycyl-L-methionine; Glycylphenylalanine; Glycylproline; Glycyl-L-tyrosine; proton; Water; Hydrogen sulfide; Hexadecanoate (n-C16:0); Hg2+; L-histidine; Hypoxanthine; L-Idonate; L-isoleucine; Isoniazid; potassium; D-lactate; L-lactate; L-leucine; L-lysine; L-malate; Maltose; Maltohexaose; maltotriose; D-Mannose; D-Mannose 6-phosphate; mannotriose (beta-1,4); Melibiose; methanol; D-Methionine; L-methionine; L-methionyl-L-alanine; L-methionine-R-sulfoxide; L-Methionine Sulfoxide; magnesium; Mn2+; D-Mannitol; Menaquinone 8; Sodium; Nitrosochloramphenicol; Ammonium; nickel; NMN; Nitrite; Nitrate; Nitrazepam, Benzalin, Neozepam; O2; Oxaloacetate; octadecanoate (n-C18:0); Ornithine; oxalate(2-); Lead; p-Cresol; L-phenylalanine; Protoheme.
Boundary reactions, extracellular space, both ways: hydrogenphosphate; Pimelate; (R)-Pantothenate; Propionate; Diphosphate; Phenylpropanoate; L-proline; Putrescine; Pyruvate; D-ribose; Riboflavin; L-Rhamnose; Salicin; D-glucitol; selenate; selenite; D-serine; L-serine; Siroheme; sulfate; Spermidine; Succinate; Sucrose; Thiamin; L-threonine; trimethylamine; Trimethylamine N-oxide; Trehalose; L-tryptophan; thiosulfate(2-); tetradecanoate (n-C14:0); L-tyrosine; uracil; L-valine; Xanthine; xanthosine; aldehydo-D-xylose; Zinc.